Cardiolipin Biosynthesis CL(8:0/i-16:0/i-17:0/i-19:0) (SMP0438299)

Organism: Homo sapiens
Category: Metabolite Pathway / Metabolic

Summary:
Cardiolipin (CL) is an important component of the inner mitochondrial membrane where it constitutes about 20% of the total lipid composition. It is essential for the optimal function of numerous enzymes that are involved in mitochondrial energy metabolism (Wikipedia). Cardiolipin biosynthesis occurs mainly in the mitochondria, but there also exists an alternative synthesis route for CDP-diacylglycerol that takes place in the endoplasmic reticulum. This second route may supplement this pathway. All membrane-localized enzymes are coloured dark green in the image. First, dihydroxyacetone phosphate (or glycerone phosphate) from glycolysis is used by the cytosolic enzyme glycerol-3-phosphate dehydrogenase [NAD(+)] to synthesize sn-glycerol 3-phosphate. Second, the mitochondrial outer membrane enzyme glycerol-3-phosphate acyltransferase esterifies an acyl-group to the sn-1 position of sn-glycerol 3-phosphate to form 1-acyl-sn-glycerol 3-phosphate (lysophosphatidic acid or LPA). Third, the enzyme 1-acyl-sn-glycerol-3-phosphate acyltransferase converts LPA into phosphatidic acid (PA or 1,2-diacyl-sn-glycerol 3-phosphate) by esterifying an acyl-group to the sn-2 position of the glycerol backbone. PA is then transferred to the inner mitochondrial membrane to continue cardiolipin synthesis. Fourth, magnesium-dependent phosphatidate cytidylyltransferase catalyzes the conversion of PA into CDP-diacylglycerol. Fifth, CDP-diacylglycerol--glycerol-3-phosphate 3-phosphatidyltransferase synthesizes phosphatidylglycerophosphate (PGP). Sixth, phosphatidylglycerophosphatase and protein-tyrosine phosphatase dephosphorylates PGP to form phosphatidylglycerol (PG). Last, cardiolipin synthase catalyzes the synthesis of cardiolipin by transferring a phosphatidyl group from a second CDP-diacylglycerol to PG. It requires a divalent metal cation cofactor.

References:
PMID 16678169, PMID 21173190, PMID 18238778, PMID 16460752, PMID 24549054, PMID 7772607, PMID 14702039, PMID 17974005